Organism: Homo sapiens
Category: Metabolic

Summary:
A triglyceride (TG, triacylglycerol, TAG, or triacylglyceride) is an ester derived from glycerol and three fatty acids. Triglycerides are the main constituents of body fat in humans and other animals, as well as vegetable fat. They are also present in the blood to enable the bidirectional transference of adipose fat and blood glucose from the liver, and are a major component of human skin oils. (Wikipedia) De novo biosynthesis of triglycerides is also known as the phosphatidic acid pathway, and it is mainly associated with the liver and adipose tissue. All membrane-localized enzymes are coloured dark green in the image. First, dihydroxyacetone phosphate (or glycerone phosphate) from glycolysis is used by the cytosolic enzyme glycerol-3-phosphate dehydrogenase [NAD(+)] to synthesize sn-glycerol 3-phosphate. Second, the mitochondrial outer membrane enzyme glycerol-3-phosphate acyltransferase esterifies an acyl-group to the sn-1 position of sn-glycerol 3-phosphate to form 1-acyl-sn-glycerol 3-phosphate (lysophosphatidic acid or LPA). The next three steps are localized to the endoplasmic reticulum membrane. The enzyme 1-acyl-sn-glycerol-3-phosphate acyltransferase converts LPA into phosphatidic acid (1,2-diacyl-sn-glycerol 3-phosphate) by esterifying an acyl-group to the sn-2 position of the glycerol backbone. Next, magnesium-dependent phosphatidate phosphatase catalyzes the conversion of phosphatidic acid into diacylglycerol. Last, the enzyme diacylglycerol O-acyltransferase synthesizes triacylglycerol from diacylglycerol and a fatty acyl-CoA.

Steps:
1. NADH + Dihydroxyacetone phosphate + Hydrogen Ion => NAD + Glycerol 3-phosphate; catalysed by Glycerol-3-phosphate dehydrogenase [NAD(+)], cytoplasmic (GPD1)
2. Palmityl-CoA + Glycerol 3-phosphate => Coenzyme A + LPA(16:0/0:0); catalysed by Glycerol-3-phosphate acyltransferase 1, mitochondrial (GPAM)
3. Gondoyl-CoA + LPA(16:0/0:0) => Coenzyme A + PA(16:0/20:1(11Z)); catalysed by 1-acyl-sn-glycerol-3-phosphate acyltransferase alpha (AGPAT1)
4. Water + PA(16:0/20:1(11Z)) => DG(16:0/20:1(11Z)/0:0) + Phosphate; catalysed by Phosphatidate phosphatase LPIN1 (LPIN1)
5. DG(16:0/20:1(11Z)/0:0) + Stearidonoyl-CoA => Coenzyme A + TG(16:0/20:1(11Z)/18:4(6Z,9Z,12Z,15Z)); catalysed by Diacylglycerol O-acyltransferase 1 (DGAT1)

Linked pathways:
Glycolysis via Dihydroxyacetone phosphate

Proteins:
Glycerol-3-phosphate acyltransferase 1, mitochondrial (GPAM, Q9HCL2); Glycerol-3-phosphate dehydrogenase [NAD(+)], cytoplasmic (GPD1, P21695); 1-acyl-sn-glycerol-3-phosphate acyltransferase alpha (AGPAT1, Q99943); Diacylglycerol O-acyltransferase 1 (DGAT1, O75907); Phosphatidate phosphatase LPIN1 (LPIN1, Q14693)

Metabolites:
Coenzyme A; DG(16:0/20:1(11Z)/0:0); Dihydroxyacetone phosphate; Glycerol 3-phosphate; Gondoyl-CoA; Hydrogen Ion; LPA(16:0/0:0); NAD; NADH; PA(16:0/20:1(11Z)); Palmityl-CoA; Phosphate; Stearidonoyl-CoA; TG(16:0/20:1(11Z)/18:4(6Z,9Z,12Z,15Z)); Water

References:
PMID 18238778, PMID 21873652, PMID 16214399, PMID 8944226, PMID 24549054, PMID 7772607, PMID 14702039, PMID 17974005

Pathway: De Novo Triacylglycerol Biosynthesis TG(16:0/20:1(11Z)/18:4(6Z,9Z,12Z,15Z)) (SMP0017870, PW018745)